C_reinhardtii_iCre1355_auto (ankueken/network_reduction_by_balanced_complexes): Fatty acid biosynthesis
Organism: Chlamydomonas reinhardtii
77 reactions and 30 genes.

1. 3-hydroxyacyl-[acyl-carrier-protein] dehydratase (n-C10:0) (3HAD100_f), EC 2.3.1.-, 2.3.1.85, 2.3.1.86
   (R)-3-Hydroxydecanoyl-[acyl-carrier protein] → H2O + trans-Dec-2-enoyl-[acyl-carrier protein]  (chloroplast)
   Genes: Cre13.g577100.t1.2 and (Cre17.g722150.t1.2 or Cre03.g208050.t1.2)

2. enoyl-[acyl-carrier-protein] reductase (NADH) (n-C10:0) (EAR100x), EC 2.3.1.-
   H+ + NADH + trans-Dec-2-enoyl-[acyl-carrier protein] → Decanoyl-ACP (n-C10:0ACP) + NAD+  (chloroplast)
   Genes: Cre13.g577100.t1.2 and (Cre17.g722150.t1.2 or Cre06.g294950.t1.1)

3. 3-oxoacyl-[acyl-carrier-protein] synthase (n-C12:0) (3OAS120), EC 2.3.1.86
   Decanoyl-ACP (n-C10:0ACP) + Malonyl-[acyl-carrier protein] → 3-Oxododecanoyl-[acyl-carrier protein] + acyl carrier protein + CO2  (chloroplast)
   Genes: Cre13.g577100.t1.2 and (Cre10.g438050.t1.1 or Cre17.g722150.t1.2 or Cre04.g216950.t1.2 or Cre07.g335300.t1.2 or (Cre11.g467723.t1.1 or Cre11.g467723.t2.1))

4. 3-oxoacyl-[acyl-carrier-protein] reductase (n-C12:0) (3OAR120_f), EC 1.1.1.100, 2.3.1.-, 2.3.1.85
   3-Oxododecanoyl-[acyl-carrier protein] + H+ + NADPH → (R)-3-Hydroxydodecanoyl-[acyl-carrier protein] + NADP+  (chloroplast)
   Genes: Cre13.g577100.t1.2 and (Cre17.g722150.t1.2 or Cre03.g172000.t1.2 or Cre03.g213313.t1.1 or Cre01.g047600.t1.2)

5. 3-hydroxyacyl-[acyl-carrier-protein] dehydratase (n-C12:0) (3HAD120_f), EC 2.3.1.-, 2.3.1.85, 2.3.1.86
   (R)-3-Hydroxydodecanoyl-[acyl-carrier protein] → H2O + trans-Dodec-2-enoyl-[acyl-carrier protein]  (chloroplast)
   Genes: Cre13.g577100.t1.2 and (Cre17.g722150.t1.2 or Cre03.g208050.t1.2)

6. enoyl-[acyl-carrier-protein] reductase (NADH) (n-C12:0) (EAR120x), EC 2.3.1.-
   H+ + NADH + trans-Dodec-2-enoyl-[acyl-carrier protein] → Dodecanoyl-ACP (n-C12:0ACP) + NAD+  (chloroplast)
   Genes: Cre13.g577100.t1.2 and (Cre17.g722150.t1.2 or Cre06.g294950.t1.1)

7. 3-oxoacyl-[acyl-carrier-protein] synthase (n-C14:0) (3OAS140), EC 2.3.1.86
   Dodecanoyl-ACP (n-C12:0ACP) + Malonyl-[acyl-carrier protein] → 3-Oxotetradecanoyl-[acyl-carrier protein] + acyl carrier protein + CO2  (chloroplast)
   Genes: Cre13.g577100.t1.2 and (Cre10.g438050.t1.1 or Cre17.g722150.t1.2 or Cre04.g216950.t1.2 or Cre07.g335300.t1.2 or (Cre11.g467723.t1.1 or Cre11.g467723.t2.1))

8. 3-oxoacyl-[acyl-carrier-protein] reductase (n-C14:0) (3OAR140_f), EC 1.1.1.100, 2.3.1.-, 2.3.1.85
   3-Oxotetradecanoyl-[acyl-carrier protein] + H+ + NADPH → (R)-3-Hydroxytetradecanoyl-[acyl-carrier protein] + NADP+  (chloroplast)
   Genes: Cre13.g577100.t1.2 and (Cre17.g722150.t1.2 or Cre03.g172000.t1.2 or Cre03.g213313.t1.1 or Cre01.g047600.t1.2)

9. 3-hydroxyacyl-[acyl-carrier-protein] dehydratase (n-C14:0) (3HAD140_f), EC 2.3.1.-, 2.3.1.85, 2.3.1.86
   (R)-3-Hydroxytetradecanoyl-[acyl-carrier protein] → H2O + trans-Tetradec-2-enoyl-[acyl-carrier protein]  (chloroplast)
   Genes: Cre13.g577100.t1.2 and Cre17.g722150.t1.2

10. enoyl-[acyl-carrier-protein] reductase (NADH) (n-C14:0) (EAR140x), EC 2.3.1.-
   H+ + NADH + trans-Tetradec-2-enoyl-[acyl-carrier protein] → Myristoyl-ACP (n-C14:0ACP) + NAD+  (chloroplast)
   Genes: Cre13.g577100.t1.2 and (Cre17.g722150.t1.2 or Cre06.g294950.t1.1)

11. 3-oxoacyl-[acyl-carrier-protein] synthase (n-C16:0) (3OAS160), EC 2.3.1.86
   Malonyl-[acyl-carrier protein] + Myristoyl-ACP (n-C14:0ACP) → 3-Oxohexadecanoyl-[acyl-carrier protein] + acyl carrier protein + CO2  (chloroplast)
   Genes: Cre13.g577100.t1.2 and (Cre10.g438050.t1.1 or Cre17.g722150.t1.2 or Cre04.g216950.t1.2 or Cre07.g335300.t1.2 or (Cre11.g467723.t1.1 or Cre11.g467723.t2.1))

12. 3-oxoacyl-[acyl-carrier-protein] reductase (n-C16:0) (3OAR160_f), EC 1.1.1.100, 2.3.1.-, 2.3.1.85
   3-Oxohexadecanoyl-[acyl-carrier protein] + H+ + NADPH → R-3-hydroxypalmitoyl-[acyl-carrier protein] + NADP+  (chloroplast)
   Genes: Cre13.g577100.t1.2 and (Cre17.g722150.t1.2 or Cre03.g172000.t1.2 or Cre03.g213313.t1.1 or Cre01.g047600.t1.2)

13. 3-hydroxyacyl-[acyl-carrier-protein] dehydratase (n-C16:0) (3HAD160_f), EC 2.3.1.-, 2.3.1.85, 2.3.1.86
   R-3-hydroxypalmitoyl-[acyl-carrier protein] → H2O + trans-Hexadec-2-enoyl-[acyl-carrier protein]  (chloroplast)
   Genes: Cre13.g577100.t1.2 and Cre17.g722150.t1.2

14. enoyl-[acyl-carrier-protein] reductase (NADH) (n-C16:0) (EAR160x), EC 1.3.1.9
   H+ + NADH + trans-Hexadec-2-enoyl-[acyl-carrier protein] → NAD+ + Palmitoyl-ACP (n-C16:0ACP)  (chloroplast)
   Genes: Cre13.g577100.t1.2 and (Cre17.g722150.t1.2 or Cre06.g294950.t1.1)

15. 3-oxoacyl-[acyl-carrier-protein] synthase (n-C18:0) (3OAS180), EC 2.3.1.41
   Malonyl-[acyl-carrier protein] + Palmitoyl-ACP (n-C16:0ACP) → 3-Oxooctadecanoyl-[acyl-carrier protein] + acyl carrier protein + CO2  (chloroplast)
   Genes: Cre13.g577100.t1.2 and (Cre10.g438050.t1.1 or Cre17.g722150.t1.2 or Cre04.g216950.t1.2 or Cre07.g335300.t1.2 or (Cre11.g467723.t1.1 or Cre11.g467723.t2.1))

16. 3-oxoacyl-[acyl-carrier-protein] reductase (n-C18:0) (3OAR180), EC 1.1.1.100
   3-Oxooctadecanoyl-[acyl-carrier protein] + H+ + NADPH → (R)-3-Hydroxyoctadecanoyl-[acyl-carrier protein] + NADP+  (chloroplast)
   Genes: Cre13.g577100.t1.2 and (Cre17.g722150.t1.2 or Cre03.g172000.t1.2 or Cre03.g213313.t1.1 or Cre01.g047600.t1.2)

17. 3-hydroxyacyl-[acyl-carrier-protein] dehydratase (n-C18:0) (3HAD180), EC 2.3.1.-, 4.2.1.-, 4.2.1.61
   (R)-3-Hydroxyoctadecanoyl-[acyl-carrier protein] → H2O + trans-octadec-2-enoyl-[acyl-carrier protein]  (chloroplast)
   Genes: Cre13.g577100.t1.2 and Cre17.g722150.t1.2

18. enoyl-[acyl-carrier-protein] reductase (NADH) (n-C18:0) (EAR180x), EC 1.3.1.9
   H+ + NADH + trans-octadec-2-enoyl-[acyl-carrier protein] → NAD+ + Octadecanoyl-ACP (n-C18:0ACP)  (chloroplast)
   Genes: Cre13.g577100.t1.2 and (Cre17.g722150.t1.2 or Cre06.g294950.t1.1)

19. stearoyl-[acyl-carrier-protein] delta9-desaturase ((9Z)-n-C18:1) (ACP1819ZD9DS)
   Oxidized ferredoxin + 4 NADPH + O2 + Octadecanoyl-ACP (n-C18:0ACP) → Reduced ferredoxin + 2 H2O + 4 NADP+ + cis-octadec-9-enoyl-[acyl-carrier protein] ((9Z)-n-C18:1)  (chloroplast)
   Genes: Cre13.g577100.t1.2 and ((Cre17.g701700.t1.2 or Cre17.g701700.t2.1) or Cre14.g630883.t1.1) and (Cre16.g658400.t1.2 or Cre17.g700950.t1.2 or Cre03.g183850.t1.2 or Cre06.g306350.t1.2 or Cre07.g334800.t2.1)

20. oleoyl-[acyl-carrier-protein] hydrolase ((9Z)-n-C18:1) (FA1819ZACPH)
   H2O + cis-octadec-9-enoyl-[acyl-carrier protein] ((9Z)-n-C18:1) → acyl carrier protein + H+ + octadecenoate (18:1(9Z))  (chloroplast)
   Genes: Cre13.g577100.t1.2 and (Cre06.g256750.t1.2 or Cre09.g388900.t1.2)

21. malonyl-CoA:[acyl-carrier-protein] S-malonyltransferase (MCOATA_f), EC 2.3.1.-, 2.3.1.0, 2.3.1.39
   acyl carrier protein + Malonyl-CoA → CoA + Malonyl-[acyl-carrier protein]  (chloroplast)
   Genes: Cre13.g577100.t1.2 and (Cre14.g621650.t1.1 or Cre17.g722150.t1.2 or Cre02.g088250.t1.2)

22. 3-oxoacyl-[acyl-carrier-protein] synthase (n-C10:0) (3OAS100), EC 2.3.1.86
   Malonyl-[acyl-carrier protein] + Octanoyl-ACP (n-C8:0ACP) → 3-Oxodecanoyl-[acyl-carrier protein] + acyl carrier protein + CO2  (chloroplast)
   Genes: Cre13.g577100.t1.2 and (Cre10.g438050.t1.1 or Cre17.g722150.t1.2 or Cre04.g216950.t1.2 or Cre07.g335300.t1.2 or (Cre11.g467723.t1.1 or Cre11.g467723.t2.1))

23. 3-oxoacyl-[acyl-carrier-protein] reductase (n-C10:0) (3OAR100_f), EC 1.1.1.100, 2.3.1.-, 2.3.1.85
   3-Oxodecanoyl-[acyl-carrier protein] + H+ + NADPH → (R)-3-Hydroxydecanoyl-[acyl-carrier protein] + NADP+  (chloroplast)
   Genes: Cre13.g577100.t1.2 and (Cre17.g722150.t1.2 or Cre03.g172000.t1.2 or Cre03.g213313.t1.1 or Cre01.g047600.t1.2)

24. 3-oxoacyl-[acyl-carrier-protein] reductase (n-C10:0) (3OAR100_b), EC 1.1.1.100, 2.3.1.-, 2.3.1.85
   (R)-3-Hydroxydecanoyl-[acyl-carrier protein] + NADP+ → 3-Oxodecanoyl-[acyl-carrier protein] + H+ + NADPH  (chloroplast)
   Genes: Cre13.g577100.t1.2 and (Cre17.g722150.t1.2 or Cre03.g172000.t1.2 or Cre03.g213313.t1.1 or Cre01.g047600.t1.2)

25. beta-ketoacyl-acyl-carrier-protein synthase III (ACOATA), EC 2.3.1.-, 2.3.1.179, 2.3.1.180
   Acetyl-CoA + acyl carrier protein → Acetyl-ACP + CoA  (chloroplast)
   Genes: Cre13.g577100.t1.2 and (Cre17.g722150.t1.2 or Cre04.g216950.t1.2)

26. beta-ketoacyl-ACP synthase (KAS14), EC 2.3.1.-, 2.3.1.179, 2.3.1.180
   Acetyl-ACP + Malonyl-[acyl-carrier protein] → acyl carrier protein + Acetoacetyl-ACP + CO2  (chloroplast)
   Genes: Cre13.g577100.t1.2 and (Cre10.g438050.t1.1 or Cre17.g722150.t1.2 or Cre04.g216950.t1.2 or Cre07.g335300.t1.2 or (Cre11.g467723.t1.1 or Cre11.g467723.t2.1))

27. 3-oxoacyl-[acyl-carrier-protein] reductase (n-C4:0) (3OAR40_f), EC 1.1.1.100
   Acetoacetyl-ACP + H+ + NADPH → (R)-3-Hydroxybutanoyl-[acyl-carrier protein] + NADP+  (chloroplast)
   Genes: Cre13.g577100.t1.2 and (Cre17.g722150.t1.2 or Cre03.g172000.t1.2 or Cre03.g213313.t1.1 or Cre01.g047600.t1.2)

28. 3-hydroxyacyl-[acyl-carrier-protein] dehydratase (n-C4:0) (3HAD40_f), EC 4.2.1.58
   (R)-3-Hydroxybutanoyl-[acyl-carrier protein] → But-2-enoyl-[acyl-carrier protein] + H2O  (chloroplast)
   Genes: Cre13.g577100.t1.2 and Cre17.g722150.t1.2

29. enoyl-[acyl-carrier-protein] reductase (NADH) (n-C4:0) (EAR40x), EC 2.3.1.-
   But-2-enoyl-[acyl-carrier protein] + H+ + NADH → Butyryl-ACP (n-C4:0ACP) + NAD+  (chloroplast)
   Genes: Cre13.g577100.t1.2 and (Cre17.g722150.t1.2 or Cre06.g294950.t1.1)

30. 3-oxoacyl-[acyl-carrier-protein] synthase (n-C6:0) (3OAS60), EC 2.3.1.86
   Butyryl-ACP (n-C4:0ACP) + Malonyl-[acyl-carrier protein] → 3-Oxohexanoyl-[acyl-carrier protein] + acyl carrier protein + CO2  (chloroplast)
   Genes: Cre13.g577100.t1.2 and (Cre10.g438050.t1.1 or Cre17.g722150.t1.2 or Cre04.g216950.t1.2 or Cre07.g335300.t1.2 or (Cre11.g467723.t1.1 or Cre11.g467723.t2.1))

31. 3-oxoacyl-[acyl-carrier-protein] reductase (n-C6:0) (3OAR60_f), EC 1.1.1.100, 2.3.1.-, 2.3.1.85
   3-Oxohexanoyl-[acyl-carrier protein] + H+ + NADPH → (R)-3-Hydroxyhexanoyl-[acyl-carrier protein] + NADP+  (chloroplast)
   Genes: Cre13.g577100.t1.2 and (Cre17.g722150.t1.2 or Cre03.g172000.t1.2 or Cre03.g213313.t1.1 or Cre01.g047600.t1.2)

32. 3-hydroxyacyl-[acyl-carrier-protein] dehydratase (n-C6:0) (3HAD60_f), EC 2.3.1.-, 2.3.1.85, 2.3.1.86
   (R)-3-Hydroxyhexanoyl-[acyl-carrier protein] → H2O + trans-Hex-2-enoyl-[acyl-carrier protein]  (chloroplast)
   Genes: Cre13.g577100.t1.2 and Cre17.g722150.t1.2

33. enoyl-[acyl-carrier-protein] reductase (NADH) (n-C6:0) (EAR60x), EC 2.3.1.-
   H+ + NADH + trans-Hex-2-enoyl-[acyl-carrier protein] → Hexanoyl-ACP (n-C6:0ACP) + NAD+  (chloroplast)
   Genes: Cre13.g577100.t1.2 and (Cre17.g722150.t1.2 or Cre06.g294950.t1.1)

34. 3-oxoacyl-[acyl-carrier-protein] synthase (n-C8:0) (3OAS80), EC 2.3.1.86
   Hexanoyl-ACP (n-C6:0ACP) + Malonyl-[acyl-carrier protein] → 3-Oxooctanoyl-[acyl-carrier protein] + acyl carrier protein + CO2  (chloroplast)
   Genes: Cre13.g577100.t1.2 and (Cre10.g438050.t1.1 or Cre17.g722150.t1.2 or Cre04.g216950.t1.2 or Cre07.g335300.t1.2 or (Cre11.g467723.t1.1 or Cre11.g467723.t2.1))

35. 3-oxoacyl-[acyl-carrier-protein] reductase (n-C8:0) (3OAR80_f), EC 1.1.1.100, 2.3.1.-, 2.3.1.85
   3-Oxooctanoyl-[acyl-carrier protein] + H+ + NADPH → (R)-3-Hydroxyoctanoyl-[acyl-carrier protein] + NADP+  (chloroplast)
   Genes: Cre13.g577100.t1.2 and (Cre17.g722150.t1.2 or Cre03.g172000.t1.2 or Cre03.g213313.t1.1 or Cre01.g047600.t1.2)

36. 3-hydroxyacyl-[acyl-carrier-protein] dehydratase (n-C8:0) (3HAD80_f), EC 2.3.1.-, 2.3.1.85, 2.3.1.86
   (R)-3-Hydroxyoctanoyl-[acyl-carrier protein] → H2O + trans-Oct-2-enoyl-[acyl-carrier protein]  (chloroplast)
   Genes: Cre13.g577100.t1.2 and (Cre17.g722150.t1.2 or Cre03.g208050.t1.2)

37. enoyl-[acyl-carrier-protein] reductase (NADH) (n-C8:0) (EAR80x), EC 2.3.1.-
   H+ + NADH + trans-Oct-2-enoyl-[acyl-carrier protein] → NAD+ + Octanoyl-ACP (n-C8:0ACP)  (chloroplast)
   Genes: Cre13.g577100.t1.2 and (Cre17.g722150.t1.2 or Cre06.g294950.t1.1)

38. enoyl-[acyl-carrier-protein] reductase (NADPH) (n-C8:0) (EAR80y), EC 2.3.1.86
   H+ + NADPH + trans-Oct-2-enoyl-[acyl-carrier protein] → NADP+ + Octanoyl-ACP (n-C8:0ACP)  (chloroplast)
   Genes: Cre13.g577100.t1.2 and (Cre01.g035350.t1.2 or Cre17.g722150.t1.2)

39. 3-hydroxyacyl-[acyl-carrier-protein] dehydratase (n-C8:0) (3HAD80_b), EC 2.3.1.-, 2.3.1.85, 2.3.1.86
   H2O + trans-Oct-2-enoyl-[acyl-carrier protein] → (R)-3-Hydroxyoctanoyl-[acyl-carrier protein]  (chloroplast)
   Genes: Cre13.g577100.t1.2 and (Cre17.g722150.t1.2 or Cre03.g208050.t1.2)

40. 3-oxoacyl-[acyl-carrier-protein] reductase (n-C8:0) (3OAR80_b), EC 1.1.1.100, 2.3.1.-, 2.3.1.85
   (R)-3-Hydroxyoctanoyl-[acyl-carrier protein] + NADP+ → 3-Oxooctanoyl-[acyl-carrier protein] + H+ + NADPH  (chloroplast)
   Genes: Cre13.g577100.t1.2 and (Cre17.g722150.t1.2 or Cre03.g172000.t1.2 or Cre03.g213313.t1.1 or Cre01.g047600.t1.2)

41. enoyl-[acyl-carrier-protein] reductase (NADPH) (n-C6:0) (EAR60y), EC 2.3.1.86
   H+ + NADPH + trans-Hex-2-enoyl-[acyl-carrier protein] → Hexanoyl-ACP (n-C6:0ACP) + NADP+  (chloroplast)
   Genes: Cre13.g577100.t1.2 and (Cre01.g035350.t1.2 or Cre17.g722150.t1.2)

42. 3-hydroxyacyl-[acyl-carrier-protein] dehydratase (n-C6:0) (3HAD60_b), EC 2.3.1.-, 2.3.1.85, 2.3.1.86
   H2O + trans-Hex-2-enoyl-[acyl-carrier protein] → (R)-3-Hydroxyhexanoyl-[acyl-carrier protein]  (chloroplast)
   Genes: Cre13.g577100.t1.2 and Cre17.g722150.t1.2

43. 3-oxoacyl-[acyl-carrier-protein] reductase (n-C6:0) (3OAR60_b), EC 1.1.1.100, 2.3.1.-, 2.3.1.85
   (R)-3-Hydroxyhexanoyl-[acyl-carrier protein] + NADP+ → 3-Oxohexanoyl-[acyl-carrier protein] + H+ + NADPH  (chloroplast)
   Genes: Cre13.g577100.t1.2 and (Cre17.g722150.t1.2 or Cre03.g172000.t1.2 or Cre03.g213313.t1.1 or Cre01.g047600.t1.2)

44. enoyl-[acyl-carrier-protein] reductase (NADPH) (n-C4:0) (EAR40y), EC 2.3.1.86
   But-2-enoyl-[acyl-carrier protein] + H+ + NADPH → Butyryl-ACP (n-C4:0ACP) + NADP+  (chloroplast)
   Genes: Cre01.g035350.t1.2 and Cre13.g577100.t1.2

45. 3-hydroxyacyl-[acyl-carrier-protein] dehydratase (n-C4:0) (3HAD40_b), EC 4.2.1.58
   But-2-enoyl-[acyl-carrier protein] + H2O → (R)-3-Hydroxybutanoyl-[acyl-carrier protein]  (chloroplast)
   Genes: Cre13.g577100.t1.2 and Cre17.g722150.t1.2

46. 3-oxoacyl-[acyl-carrier-protein] reductase (n-C4:0) (3OAR40_b), EC 1.1.1.100
   (R)-3-Hydroxybutanoyl-[acyl-carrier protein] + NADP+ → Acetoacetyl-ACP + H+ + NADPH  (chloroplast)
   Genes: Cre13.g577100.t1.2 and (Cre17.g722150.t1.2 or Cre03.g172000.t1.2 or Cre03.g213313.t1.1 or Cre01.g047600.t1.2)

47. 3-oxoacyl-[acyl-carrier-protein] synthase ((11Z)-n-C18:1) (3OAS181), EC 2.3.1.179
   H+ + cis-hexadec-9-enoyl-[acyl-carrier protein] ((9Z)-n-C16:1) + Malonyl-[acyl-carrier protein] → 3-oxo-cis-vacc-11-enoyl-[acyl-carrier protein] + acyl carrier protein + CO2  (chloroplast)
   Genes: Cre13.g577100.t1.2 and (Cre10.g438050.t1.1 or Cre17.g722150.t1.2 or Cre04.g216950.t1.2 or Cre07.g335300.t1.2 or (Cre11.g467723.t1.1 or Cre11.g467723.t2.1))

48. 3-oxoacyl-[acyl-carrier-protein] reductase ((11Z)-n-C18:1) (3OAR181), EC 1.1.1.100
   3-oxo-cis-vacc-11-enoyl-[acyl-carrier protein] + NADPH → (R)-3-hydroxy-cis-vacc-11-enoyl-[acyl-carrier protein] + NADP+  (chloroplast)
   Genes: Cre13.g577100.t1.2 and (Cre17.g722150.t1.2 or Cre03.g172000.t1.2 or Cre03.g213313.t1.1 or Cre01.g047600.t1.2)

49. 3-hydroxyacyl-[acyl-carrier-protein] dehydratase ((11Z)-n-C18:1) (3HAD181), EC 4.2.1.61
   (R)-3-hydroxy-cis-vacc-11-enoyl-[acyl-carrier protein] → H2O + trans-3-cis-11-vacceoyl-[acyl-carrier protein]  (chloroplast)
   Genes: Cre13.g577100.t1.2 and Cre17.g722150.t1.2

50. enoyl-[acyl-carrier-protein] reductase (NADH) ((11Z)-n-C18:1) (EAR181x), EC 1.3.1.9
   H+ + NADH + trans-3-cis-11-vacceoyl-[acyl-carrier protein] → NAD+ + cis-octadec-11-enoyl-[acyl-carrier protein] ((11Z)-n-C18:1)  (chloroplast)
   Genes: Cre13.g577100.t1.2 and (Cre17.g722150.t1.2 or Cre06.g294950.t1.1)

51. oleoyl-[acyl-carrier-protein] hydrolase ((11Z)-n-C18:1) (FA181ACPHi), EC 3.1.2.14
   H2O + cis-octadec-11-enoyl-[acyl-carrier protein] ((11Z)-n-C18:1) → acyl carrier protein + H+ + octadecenoate (18:1(11Z))  (chloroplast)
   Genes: Cre13.g577100.t1.2 and (Cre06.g256750.t1.2 or Cre09.g388900.t1.2)

52. enoyl-[acyl-carrier-protein] reductase (NADPH) ((11Z)-n-C18:1) (EAR181y), EC 1.3.1.10
   H+ + NADPH + trans-3-cis-11-vacceoyl-[acyl-carrier protein] → NADP+ + cis-octadec-11-enoyl-[acyl-carrier protein] ((11Z)-n-C18:1)  (chloroplast)
   Genes: Cre13.g577100.t1.2 and (Cre01.g035350.t1.2 or Cre17.g722150.t1.2)

53. malonyl-CoA:[acyl-carrier-protein] S-malonyltransferase (MCOATA_b), EC 2.3.1.-, 2.3.1.0, 2.3.1.39
   CoA + Malonyl-[acyl-carrier protein] → acyl carrier protein + Malonyl-CoA  (chloroplast)
   Genes: Cre13.g577100.t1.2 and (Cre14.g621650.t1.1 or Cre17.g722150.t1.2 or Cre02.g088250.t1.2)

54. acetyl-CoA carboxylase (biotin-dependent) (ACCOAC_b), EC 6.4.1.2
   Holo-[carboxylase] + Malonyl-CoA → Acetyl-CoA + Carboxybiotin-carboxyl-carrier protein + H+  (chloroplast)
   Genes: (Cre17.g715250.t1.2 or Cre08.g373050.t1.1) and (Cre12.g484000.t1.2 or Cre12.g519100.t1.2 or Cre08.g359350.t1.2)

55. acetyl-CoA carboxylase (biotin-dependent) (ACCOAC_f), EC 6.4.1.2
   Acetyl-CoA + Carboxybiotin-carboxyl-carrier protein + H+ → Holo-[carboxylase] + Malonyl-CoA  (chloroplast)
   Genes: (Cre17.g715250.t1.2 or Cre08.g373050.t1.1) and (Cre12.g484000.t1.2 or Cre12.g519100.t1.2 or Cre08.g359350.t1.2)

56. biotin carboxylase (BTNC), EC 6.3.4.14, 6.4.1.1
   ATP + Holo-[carboxylase] + Bicarbonate → ADP + Carboxybiotin-carboxyl-carrier protein + H+ + Phosphate  (chloroplast)
   Genes: Cre08.g359350.t1.2 and (Cre08.g373050.t1.1 or Cre17.g715250.t1.2)

57. fatty-acyl-ACP hydrolase (n-C18:0) (FA180ACPHi), EC 3.1.2.14
   H2O + Octadecanoyl-ACP (n-C18:0ACP) → acyl carrier protein + H+ + octadecanoate (n-C18:0)  (chloroplast)
   Genes: Cre13.g577100.t1.2 and (Cre17.g722150.t1.2 or Cre06.g256750.t1.2 or Cre09.g388900.t1.2)

58. acyl-[acyl-carrier-protein] delta9-desaturase ((9Z)-n-C16:1) (ACP1619ZD9DS)
   Oxidized ferredoxin + 4 NADPH + O2 + Palmitoyl-ACP (n-C16:0ACP) → Reduced ferredoxin + 2 H2O + cis-hexadec-9-enoyl-[acyl-carrier protein] ((9Z)-n-C16:1) + 4 NADP+  (chloroplast)
   Genes: Cre13.g577100.t1.2 and ((Cre17.g701700.t1.2 or Cre17.g701700.t2.1) or Cre14.g630883.t1.1) and (Cre16.g658400.t1.2 or Cre17.g700950.t1.2 or Cre03.g183850.t1.2 or Cre06.g306350.t1.2 or Cre07.g334800.t2.1)

59. fatty-acyl-ACP hydrolase ((9Z)-n-C16:1) (FA161ACPHi), EC 3.1.2.14
   H2O + cis-hexadec-9-enoyl-[acyl-carrier protein] ((9Z)-n-C16:1) → acyl carrier protein + H+ + Hexadecenoate (16:1(9Z))  (chloroplast)
   Genes: Cre13.g577100.t1.2 and (Cre06.g256750.t1.2 or Cre09.g388900.t1.2)

60. fatty-acyl-ACP hydrolase (n-C16:0) (FA160ACPHi), EC 3.1.2.14
   H2O + Palmitoyl-ACP (n-C16:0ACP) → acyl carrier protein + H+ + Hexadecanoate (n-C16:0)  (chloroplast)
   Genes: Cre13.g577100.t1.2 and (Cre17.g722150.t1.2 or Cre06.g256750.t1.2 or Cre09.g388900.t1.2)

61. enoyl-[acyl-carrier-protein] reductase (NADPH) (n-C16:0) (EAR160y), EC 1.3.1.10
   H+ + NADPH + trans-Hexadec-2-enoyl-[acyl-carrier protein] → NADP+ + Palmitoyl-ACP (n-C16:0ACP)  (chloroplast)
   Genes: Cre13.g577100.t1.2 and (Cre01.g035350.t1.2 or Cre17.g722150.t1.2)

62. 3-hydroxyacyl-[acyl-carrier-protein] dehydratase (n-C16:0) (3HAD160_b), EC 2.3.1.-, 2.3.1.85, 2.3.1.86
   H2O + trans-Hexadec-2-enoyl-[acyl-carrier protein] → R-3-hydroxypalmitoyl-[acyl-carrier protein]  (chloroplast)
   Genes: Cre13.g577100.t1.2 and Cre17.g722150.t1.2

63. 3-oxoacyl-[acyl-carrier-protein] reductase (n-C16:0) (3OAR160_b), EC 1.1.1.100, 2.3.1.-, 2.3.1.85
   R-3-hydroxypalmitoyl-[acyl-carrier protein] + NADP+ → 3-Oxohexadecanoyl-[acyl-carrier protein] + H+ + NADPH  (chloroplast)
   Genes: Cre13.g577100.t1.2 and (Cre17.g722150.t1.2 or Cre03.g172000.t1.2 or Cre03.g213313.t1.1 or Cre01.g047600.t1.2)

64. fatty-acyl-ACP hydrolase (n-C14:0) (FA140ACPHi), EC 3.1.2.14
   H2O + Myristoyl-ACP (n-C14:0ACP) → acyl carrier protein + H+ + tetradecanoate (n-C14:0)  (chloroplast)
   Genes: Cre13.g577100.t1.2 and (Cre06.g256750.t1.2 or Cre09.g388900.t1.2)

65. enoyl-[acyl-carrier-protein] reductase (NADPH) (n-C14:0) (EAR140y), EC 2.3.1.86
   H+ + NADPH + trans-Tetradec-2-enoyl-[acyl-carrier protein] → Myristoyl-ACP (n-C14:0ACP) + NADP+  (chloroplast)
   Genes: Cre13.g577100.t1.2 and (Cre01.g035350.t1.2 or Cre17.g722150.t1.2)

66. 3-hydroxyacyl-[acyl-carrier-protein] dehydratase (n-C14:0) (3HAD140_b), EC 2.3.1.-, 2.3.1.85, 2.3.1.86
   H2O + trans-Tetradec-2-enoyl-[acyl-carrier protein] → (R)-3-Hydroxytetradecanoyl-[acyl-carrier protein]  (chloroplast)
   Genes: Cre13.g577100.t1.2 and Cre17.g722150.t1.2

67. 3-oxoacyl-[acyl-carrier-protein] reductase (n-C14:0) (3OAR140_b), EC 1.1.1.100, 2.3.1.-, 2.3.1.85
   (R)-3-Hydroxytetradecanoyl-[acyl-carrier protein] + NADP+ → 3-Oxotetradecanoyl-[acyl-carrier protein] + H+ + NADPH  (chloroplast)
   Genes: Cre13.g577100.t1.2 and (Cre17.g722150.t1.2 or Cre03.g172000.t1.2 or Cre03.g213313.t1.1 or Cre01.g047600.t1.2)

68. enoyl-[acyl-carrier-protein] reductase (NADPH) (n-C12:0) (EAR120y), EC 2.3.1.86
   H+ + NADPH + trans-Dodec-2-enoyl-[acyl-carrier protein] → Dodecanoyl-ACP (n-C12:0ACP) + NADP+  (chloroplast)
   Genes: Cre13.g577100.t1.2 and (Cre01.g035350.t1.2 or Cre17.g722150.t1.2)

69. 3-hydroxyacyl-[acyl-carrier-protein] dehydratase (n-C12:0) (3HAD120_b), EC 2.3.1.-, 2.3.1.85, 2.3.1.86
   H2O + trans-Dodec-2-enoyl-[acyl-carrier protein] → (R)-3-Hydroxydodecanoyl-[acyl-carrier protein]  (chloroplast)
   Genes: Cre13.g577100.t1.2 and (Cre17.g722150.t1.2 or Cre03.g208050.t1.2)

70. 3-oxoacyl-[acyl-carrier-protein] reductase (n-C12:0) (3OAR120_b), EC 1.1.1.100, 2.3.1.-, 2.3.1.85
   (R)-3-Hydroxydodecanoyl-[acyl-carrier protein] + NADP+ → 3-Oxododecanoyl-[acyl-carrier protein] + H+ + NADPH  (chloroplast)
   Genes: Cre13.g577100.t1.2 and (Cre17.g722150.t1.2 or Cre03.g172000.t1.2 or Cre03.g213313.t1.1 or Cre01.g047600.t1.2)

71. enoyl-[acyl-carrier-protein] reductase (NADPH) (n-C10:0) (EAR100y), EC 2.3.1.86
   H+ + NADPH + trans-Dec-2-enoyl-[acyl-carrier protein] → Decanoyl-ACP (n-C10:0ACP) + NADP+  (chloroplast)
   Genes: Cre13.g577100.t1.2 and (Cre01.g035350.t1.2 or Cre17.g722150.t1.2)

72. 3-hydroxyacyl-[acyl-carrier-protein] dehydratase (n-C10:0) (3HAD100_b), EC 2.3.1.-, 2.3.1.85, 2.3.1.86
   H2O + trans-Dec-2-enoyl-[acyl-carrier protein] → (R)-3-Hydroxydecanoyl-[acyl-carrier protein]  (chloroplast)
   Genes: Cre13.g577100.t1.2 and (Cre17.g722150.t1.2 or Cre03.g208050.t1.2)

73. acetyl-CoA carboxylase (biotin-dependent) (ACCOACm_f)
   Acetyl-CoA + Carboxybiotin-carboxyl-carrier protein + H+ → Holo-[carboxylase] + Malonyl-CoA  (mitochondria)
   Genes: Cre17.g715250.t1.2 and (Cre12.g484000.t1.2 or Cre12.g519100.t1.2 or Cre08.g359350.t1.2)

74. biotin carboxylase (BTNCm)
   ATP + Holo-[carboxylase] + Bicarbonate → ADP + Carboxybiotin-carboxyl-carrier protein + H+ + Phosphate  (mitochondria)
   Genes: Cre08.g359350.t1.2 and (Cre08.g373050.t1.1 or Cre17.g715250.t1.2)

75. acetyl-CoA carboxylase (biotin-dependent) (ACCOACm_b)
   Holo-[carboxylase] + Malonyl-CoA → Acetyl-CoA + Carboxybiotin-carboxyl-carrier protein + H+  (mitochondria)
   Genes: Cre17.g715250.t1.2 and (Cre12.g484000.t1.2 or Cre12.g519100.t1.2 or Cre08.g359350.t1.2)

76. malonyl-CoA:[acyl-carrier-protein] S-malonyltransferase (MCOATAm_f), EC 2.3.1.-, 2.3.1.0, 2.3.1.39
   acyl carrier protein + Malonyl-CoA → CoA + Malonyl-[acyl-carrier protein]  (mitochondria)
   Genes: Cre13.g577100.t1.2 and (Cre14.g621650.t1.1 or Cre17.g722150.t1.2 or Cre02.g088250.t1.2)

77. malonyl-CoA:[acyl-carrier-protein] S-malonyltransferase (MCOATAm_b), EC 2.3.1.-, 2.3.1.0, 2.3.1.39
   CoA + Malonyl-[acyl-carrier protein] → acyl carrier protein + Malonyl-CoA  (mitochondria)
   Genes: Cre13.g577100.t1.2 and (Cre14.g621650.t1.1 or Cre17.g722150.t1.2 or Cre02.g088250.t1.2)